Cardiolipin Biosynthesis CL(20:5(5Z,8Z,11Z,14Z,17Z)/20:3(11Z,14Z,17Z)/20:4(5Z,8Z,11Z,14Z)/16:1(9Z)) (SMP0334061)

Organism: Mus musculus
Category: Metabolite Pathway / Metabolic

Description
Cardiolipin (CL) is an important component of the inner mitochondrial membrane where it constitutes about 20% of the total lipid composition. It is essential for the optimal function of numerous enzymes that are involved in mitochondrial energy metabolism (Wikipedia). Cardiolipin biosynthesis occurs mainly in the mitochondria, but there also exists an alternative synthesis route for CDP-diacylglycerol that takes place in the endoplasmic reticulum. This second route may supplement this pathway. All membrane-localized enzymes are coloured dark green in the image. First, dihydroxyacetone phosphate (or glycerone phosphate) from glycolysis is used by the cytosolic enzyme glycerol-3-phosphate dehydrogenase [NAD(+)] to synthesize sn-glycerol 3-phosphate. Second, the mitochondrial outer membrane enzyme glycerol-3-phosphate acyltransferase esterifies an acyl-group to the sn-1 position of sn-glycerol 3-phosphate to form 1-acyl-sn-glycerol 3-phosphate (lysophosphatidic acid or LPA). Third, the enzyme 1-acyl-sn-glycerol-3-phosphate acyltransferase converts LPA into phosphatidic acid (PA or 1,2-diacyl-sn-glycerol 3-phosphate) by esterifying an acyl-group to the sn-2 position of the glycerol backbone. PA is then transferred to the inner mitochondrial membrane to continue cardiolipin synthesis. Fourth, magnesium-dependent phosphatidate cytidylyltransferase catalyzes the conversion of PA into CDP-diacylglycerol. Fifth, CDP-diacylglycerol--glycerol-3-phosphate 3-phosphatidyltransferase synthesizes phosphatidylglycerophosphate (PGP). Sixth, phosphatidylglycerophosphatase and protein-tyrosine phosphatase dephosphorylates PGP to form phosphatidylglycerol (PG). Last, cardiolipin synthase catalyzes the synthesis of cardiolipin by transferring a phosphatidyl group from a second CDP-diacylglycerol to PG. It requires a divalent metal cation cofactor.

References
PMID 3027100, PMID 3755721, PMID 3015943, PMID 1721057, PMID 16682971, PMID 16141072